Glycosaminoglycan biosynthesis - heparan sulfate / heparin in Felis catus
Subsystem of Path2Models BMID000000142153, a genome-scale metabolic model of Felis catus. It holds 9 reactions and 9 genes.
The model assigns no subsystems; reactions are grouped by the KEGG pathway of their KEGG reaction, so a group may be only a fragment of its pathway. Arrows are two-way because the pipeline did not curate directions.

- UDP + MNXM9333 ⇌ alpha-N-Acetyl-D-glucosaminyl-(1->4)-beta-D-glucuronosyl-(1->3)-beta-D-galactosyl-(1->3)-beta-D-galactosyl-(1->4)-beta-D-xylosylproteoglycan + UDP-alpha-D-glucuronate(3-) in the intracellular. MNXR59976_i (EC 2.4.1.225), encoded by EXT1 or EXT2.
- H(+) + UDP + alpha-N-Acetyl-D-glucosaminyl-(1->4)-beta-D-glucuronosyl-(1->3)-beta-D-galactosyl-(1->3)-beta-D-galactosyl-(1->4)-beta-D-xylosylproteoglycan ⇌ UDP-N-acetyl-alpha-D-glucosamine(2-) + 3-beta-D-Glucuronosyl-3-beta-D-galactosyl-4-beta-D-galactosyl-O-beta-D-xylosylprotein in the intracellular. UDP-N-acetyl-D-glucosamine:beta-D-glucuronosyl-(1->3)-beta-D-galactosyl-(1->3)-beta-D-galactosyl-(1->4)-beta-D-xylosyl-proteoglycan (EC 2.4.1.223), encoded by EXTL2 or EXTL3.
- UDP + 3-beta-D-Glucuronosyl-3-beta-D-galactosyl-4-beta-D-galactosyl-O-beta-D-xylosylprotein ⇌ 3-beta-D-Galactosyl-4-beta-D-galactosyl-O-beta-D-xylosylprotein + UDP-alpha-D-glucuronate(3-) in the intracellular. UDPglucuronate:3-beta-D-galactosyl-4-beta-D-galactosyl-O-beta-D-xylosylprotein D-glucuronosyltransferase (EC 2.4.1.135), encoded by B3GAT3.
- UDP + 3-beta-D-Galactosyl-4-beta-D-galactosyl-O-beta-D-xylosylprotein ⇌ UDP-alpha-D-galactose + MNXM9277 in the intracellular. MNXR59969_i (EC 2.4.1.134), encoded by 101096253.
- UDP + MNXM9277 ⇌ UDP-alpha-D-galactose + D-Xylosylprotein in the intracellular. MNXR59968_i (EC 2.4.1.133), encoded by B4GALT7.
- H(+) + UDP + D-Xylosylprotein ⇌ UDP-alpha-D-xylose + Protein serine in the intracellular. MNXR59967_i (EC 2.4.2.26), encoded by XYLT2.
- UDP + MNXM97345 ⇌ MNXM13392 + UDP-alpha-D-glucuronate(3-) in the intracellular. MNXR61388_i (EC 2.4.1.225), encoded by EXT1 or EXT2.
- UDP-N-acetyl-alpha-D-glucosamine(2-) + MNXM9333 ⇌ MNXM13392 + UDP in the intracellular. MNXR59977_i (EC 2.4.1.224), encoded by EXTL1 or EXTL3.
- UDP + MNXM97623 ⇌ UDP-N-acetyl-alpha-D-glucosamine(2-) + MNXM97345 in the intracellular. MNXR61389_i (EC 2.4.1.224), encoded by EXT1 or EXT2.